The Consensus Genome-Scale Metabolic Model of Kluyveromyces marxianus (LabFisUFV/KmarxianusEthanol): Other reactions
Organism: Kluyveromyces marxianus
101 reactions and 110 genes.

1. (3R)-3-Hydroxyacyl-CoA hydro-lyase (r_1117), EC 4.2.1.17
   (3R)-3-hydroxyacyl-CoA <=> cis-2,3-dehydroacyl-CoA + H2O  (cytoplasm)
   Genes: FOX2

2. 1-Phosphatidyl-1D-myo-inositol 3,4-bisphosphate 3-phosphohydrolase (r_1120), EC 3.1.3.64
   1-phosphatidyl-1D-myo-inositol 3,4-bisphosphate + H2O <=> 1-phosphatidyl-1D-myo-inositol 4-phosphate + phosphate  (cytoplasm)
   Genes: SAC1 or YMR1

3. 1,2-Diacyl-sn-glycerol acylhydrolase (r_1121), EC 3.1.1.3
   1,2-diacyl-sn-glycerol + H2O => 2-acylglycerol + fatty acid  (endoplasmic Reticulum)
   Genes: ATG15 or KLMA_60413 or KLMA_60415 or KLMA_60426 or LDH1 or TGL2 or TGL3 or TGL4

4. 2-acylglycerol[r]+acyl-CoA[r] => coenzyme A[r]+diglyceride[r] (r_1128)
   2-acylglycerol + acyl-CoA => coenzyme A + diglyceride  (endoplasmic Reticulum)
   Genes: DGA1

5. 1D-myo-inositol 1,4,5-trisphosphate[c]+2 ATP[c] => 2 ADP[c]+myo-inositol 1,3,4,5,6-pentakisphosphate[c] (r_1122)
   1D-myo-inositol 1,4,5-trisphosphate + 2 ATP => 2 ADP + 2 H+ + myo-inositol 1,3,4,5,6-pentakisphosphate  (cytoplasm)
   Genes: ARG82

6. 2 2-oxoglutarate[c]+2 oxygen[c]+protein N6,N6-dimethyl-L-lysine[c] => 2 carbon dioxide[c]+2 formaldehyde[c]+protein lysine[c]+2 succinate[c] (r_1123)
   2 2-oxoglutarate + 2 oxygen + protein N6,N6-dimethyl-L-lysine => 2 carbon dioxide + 2 formaldehyde + protein lysine + 2 succinate  (cytoplasm)
   Genes: JHD1

7. 2-dehydropantoate formaldehyde-lyase (3-methyl-2-oxobutanoate-forming) (r_1132), EC 2.1.2.11, 4.1.2.12
   2-dehydropantoate <=> 3-methyl-2-oxobutanoate + formaldehyde  (cytoplasm)
   Genes: ECM31

8. 2 ATP[c]+bicarbonate[c]+ammonium[c]<=> 2 ADP[c]+carbamoyl phosphate[c]+phosphate[c] (r_1124), EC 6.3.5.5
   ammonium + 2 ATP + bicarbonate <=> 2 ADP + carbamoyl phosphate + 2 H+ + phosphate  (cytoplasm)
   Genes: CPA1 or CPA2 or URA2

9. 2 ATP[m]+bicarbonate[m]+ammonium[m]<=>2 ADP[m]+carbamoyl phosphate[m]+phosphate[m] (r_1125), EC 6.3.5.5
   ammonium + 2 ATP + bicarbonate <=> 2 ADP + carbamoyl phosphate + 2 H+ + phosphate  (mitochondrion)
   Genes: CPA1 or CPA2 or URA2

10. 2 H+[c]+2 S-adenosyl-L-methionine[c] + uroporphyrin III[c] => 2 S-adenosyl-L-homocysteine[c]+sirohydrochlorin[c] (r_1126)
   2 H+ + 2 S-adenosyl-L-methionine + uroporphyrin III => 2 S-adenosyl-L-homocysteine + sirohydrochlorin  (cytoplasm)
   Genes: MET1

11. S-Adenosyl-L-methionine:2-(3-carboxy-3-aminopropyl)-L-histidine methyltransferase (r_1207), EC 2.1.1.98
   2-(3-amino-3-carboxypropyl)-L-histidine + S-adenosyl-L-methionine <=> 2-[3-carboxy-3-(methylammonio)propyl]-L-histidine + H+ + S-adenosyl-L-homocysteine  (cytoplasm)
   Genes: DPH5

12. S-Adenosyl-L-methionine:2-(3-carboxy-3-aminopropyl)-L-histidine methyltransferase (r_1208), EC 2.1.1.98
   2-[3-carboxy-3-(methylammonio)propyl]-L-histidine + S-adenosyl-L-methionine <=> H+ + peptide 2-[3-carboxy-3-(dimethylammonio)propyl]-L-histidine + S-adenosyl-L-homocysteine  (cytoplasm)
   Genes: DPH5

13. 2-acylglycerol acylhydrolase (r_1127), EC 3.1.1.23
   2-acylglycerol + H2O => fatty acid + glycerol  (cytoplasm)
   Genes: YJU3

14. acyl-CoA synthesis (r_1141)
   ATP + coenzyme A + fatty acid <=> acyl-CoA + AMP + diphosphate + H+  (cytoplasm)
   Genes: FAA1 or FAA2

15. 2-Aminoacrylate aminohydrolase (r_1129), EC 4.3.1.17
   dehydroalanine + H2O => ammonium + pyruvate  (cytoplasm)
   Genes: CHA1 or SDL1

16. D-alanine:oxygen oxidoreductase (deaminating) (r_1166), EC 1.4.3.3, 1.4.3.19
   D-alanine + H2O + oxygen <=> ammonium + hydrogen peroxide + pyruvate  (cytoplasm)
   Genes: DAO1 or dao1 or dao1

17. pyruvate carboxy-lyase (acetaldehyde-forming) (r_1202), EC 4.1.1.1
   H+ + pyruvate => acetaldehyde + carbon dioxide  (cytoplasm)
   Genes: PDC1

18. 2-Aminoacrylate aminohydrolase (r_1130), EC 4.3.1.17
   dehydroalanine + H2O => ammonium + pyruvate  (mitochondrion)
   Genes: CHA1 or SDL1

19. pyruvate:[dihydrolipoyllysine-residue acetyltransferase]-lipoyllysine 2-oxidoreductase (decarboxylating, acceptor-acetylating) (r_1203), EC 1.2.4.1
   enzyme N6-(lipoyl)lysine + H+ + pyruvate => [dihydrolipoyllysine-residue acetyltransferase] S-acetyldihydrolipoyllysine + carbon dioxide  (mitochondrion)
   Genes: PDB1 and PDA1

20. pyruvate:NAD+ 2-oxidoreductase (CoA-acetylating); (r_1204), EC 1.2.4.1, 1.8.1.4, 2.3.1.12
   coenzyme A + NAD + pyruvate => acetyl-CoA + carbon dioxide + NADH  (mitochondrion)
   Genes: PDB1 and PDA1

21. Acetyl-CoA:carnitine O-acetyltransferase (r_1139), EC 2.3.1.7
   (R)-carnitine + acetyl-CoA => coenzyme A + O-acetylcarnitine  (mitochondrion)
   Genes: CAT2 or YAT1 or YAT2

22. 2-Aminobut-2-enoate aminohydrolase (spontaneous) (r_1131), EC 4.4.1.1, 4.4.1.2, 4.4.1.11
   2-aminobut-2-enoate + H+ + H2O <=> 2-oxobutanoate + ammonium  (cytoplasm)
   Genes: CYS3 or KLMA_80406

23. 2-oxoglutarate[c]+oxygen[c]+protein N6,N6-dimethyl-L-lysine[c] => carbon dioxide[c]+formaldehyde[c]+protein N6-methyl-L-lysine[c]+succinate[c] (r_1134)
   2-oxoglutarate + oxygen + protein N6,N6-dimethyl-L-lysine => carbon dioxide + formaldehyde + protein N6-methyl-L-lysine + succinate  (cytoplasm)
   Genes: JHD1

24. 2-oxoglutarate[c]+oxygen[c]+protein N6-methyl-L-lysine[c] => carbon dioxide[c]+formaldehyde[c]+protein lysine[c]+succinate[c] (r_1133)
   2-oxoglutarate + oxygen + protein N6-methyl-L-lysine => carbon dioxide + formaldehyde + protein lysine + succinate  (cytoplasm)
   Genes: JHD1

25. 3alpha,7alpha-Dihydroxy-5beta-cholestanate:CoA ligase (AMP-forming) (r_1135), EC 6.2.1.7, 6.2.1.28
   3alpha,7alpha-dihydroxy-5beta-cholestanate + ATP + coenzyme A => 3alpha,7alpha-dihydroxy-5beta-cholestanoyl-CoA + AMP + diphosphate  (cytoplasm)
   Genes: FAT1

26. 3alpha,7alpha,26-trihydroxy-5beta-cholestane[c]+NAD[c]<=>3alpha,7alpha-dihydroxy-5beta-cholestan-26-al[c]+H+[c]+NADH[c] (r_1136), EC 1.1.1.1
   3alpha,7alpha,26-trihydroxy-5beta-cholestane + NAD <=> 3alpha,7alpha-dihydroxy-5beta-cholestan-26-al + H+ + NADH  (cytoplasm)
   Genes: ADH1 or ADH2 or ADH3 or ADH4 or ADH4a or SFA1 or adh

27. 4-methyl-2-oxopentanoate decarboxylase (r_1137)
   4-methyl-2-oxopentanoate + H+ => 3-methylbutanal + carbon dioxide  (cytoplasm)
   Genes: THI3

28. aldehyde dehydrogenase (isoamyl alcohol, NAD) (r_1145)
   3-methylbutanal + H+ + NADH => isoamylol + NAD  (cytoplasm)
   Genes: ADH1 or ADH2 or ADH3 or ADH4 or ADH4a or SFA1 or adh

29. alcohol acetyltransferase (isoamyl alcohol) (r_1143)
   acetyl-CoA + isoamylol => coenzyme A + isoamyl acetate  (cytoplasm)
   Genes: ATF1

30. isoamyl acetate-hydrolyzing esterase (r_1183)
   H2O + isoamyl acetate => acetate + H+ + isoamylol  (cytoplasm)
   Genes: IAH1

31. aldehyde dehydrogenase (isoamyl alcohol, NADP) (r_1147)
   3-methylbutanal + H+ + NADPH => isoamylol + NADP(+)  (cytoplasm)
   Genes: ADH6

32. (3R)-3-Hydroxyacyl-CoA:NADP+ oxidoreductase (r_1118), EC 1.1.1.36
   (3R)-3-hydroxyacyl-CoA + NADP(+) <=> 3-oxoacyl-CoA + H+ + NADPH  (cytoplasm)
   Genes: KLMA_30357

33. D-Arabinose:NADP+ 1-oxidoreductase (r_1168), EC 1.1.1.117
   D-arabinose + NADP(+) <=> D-arabinono-1,4-lactone + H+ + NADPH  (cytoplasm)
   Genes: ARA1

34. D-Arabinose:NAD+ 1-oxidoreductase (r_1167), EC 1.1.1.116, 1.1.1.117
   D-arabinose + NAD <=> D-arabinono-1,4-lactone + H+ + NADH  (cytoplasm)
   Genes: ARA1 or ARA2

35. S-(hydroxymethyl)glutathione:NADP+ oxidoreductase (r_1205), EC 1.1.1.284
   NADP(+) + S-(hydroxymethyl)glutathione => NADPH + S-formylglutathione  (cytoplasm)
   Genes: SFA1 or adh

36. squalene synthase (r_1213), EC 2.5.1.21
   2 farnesyl diphosphate + H+ + NADPH <=> 2 diphosphate + NADP(+) + squalene  (cytoplasm)
   Genes: ERG9

37. Acetyl-CoA:carnitine O-acetyltransferase (r_1138), EC 2.3.1.7
   (R)-carnitine + acetyl-CoA => coenzyme A + O-acetylcarnitine  (cytoplasm)
   Genes: CAT2 or YAT1 or YAT2

38. acid phosphatase (secreted) (r_1140)
   FMN + H2O => phosphate + riboflavin  (extracellular)
   Genes: PHO12 or PHO3

39. Adenosine 3',5'-bisphosphate 3'-phosphohydrolase (r_1142), EC 3.1.3.7
   adenosine 3',5'-bismonophosphate + H2O => AMP + phosphate  (cytoplasm)
   Genes: MET22

40. aldehyde dehydrogenase (isoamyl alcohol, NAD) (r_1146)
   3-methylbutanal + H+ + NADH => isoamylol + NAD  (mitochondrion)
   Genes: ADH1 or ADH2 or ADH3 or ADH4 or ADH4a or SFA1 or adh

41. aldehyde dehydrogenase (isobutyl alcohol, NAD) (r_1148)
   H+ + isobutyraldehyde + NADH => isobutanol + NAD  (cytoplasm)
   Genes: ADH1 or ADH2 or ADH3 or ADH4 or ADH4a or SFA1 or adh

42. alcohol acetyltransferase (isobutyl alcohol) (r_1144)
   acetyl-CoA + isobutanol => coenzyme A + isobutyl acetate  (cytoplasm)
   Genes: ATF1

43. isobutyl acetate-hydrolyzing esterase (r_1184)
   H2O + isobutyl acetate => acetate + H+ + isobutanol  (cytoplasm)
   Genes: IAH1

44. aldehyde dehydrogenase (isobutyl alcohol, NAD) (r_1149)
   H+ + isobutyraldehyde + NADH => isobutanol + NAD  (mitochondrion)
   Genes: ADH1 or ADH2 or ADH3 or ADH4 or ADH4a or SFA1 or adh

45. aldehyde dehydrogenase (isobutyl alcohol, NADP) (r_1150)
   H+ + isobutyraldehyde + NADPH => isobutanol + NADP(+)  (cytoplasm)
   Genes: ADH6

46. amylose[c]+phosphate[c]<=>D-glucose 1-phosphate[c] (r_1151)
   amylose + phosphate <=> D-glucose 1-phosphate  (cytoplasm)
   Genes: GPH1

47. ATP diphosphohydrolase (phosphate-forming) (r_1152), EC 3.6.1.5
   ATP + 2 H2O => AMP + 2 H+ + 2 phosphate  (cytoplasm)
   Genes: YND1

48. ATP:1D-myo-inositol-5-diphosphate-pentakisphosphate phosphotransferase (r_1153), EC 2.7.4.24
   5-diphospho-1D-myo-inositol pentakisphosphate + ATP => 1D-myo-Inositol bisdiphosphate tetrakisphosphate + ADP  (cytoplasm)
   Genes: VIP1

49. ATP:NADH 2'-phosphotransferase (r_1155), EC 2.7.1.86
   ATP + NADH => ADP + H+ + NADPH  (mitochondrion)
   Genes: POS5

50. beta-D-fructose-2,6-bisphosphate 2-phosphohydrolase (r_1157), EC 3.1.3.46
   beta-D-fructose 2,6-bisphosphate + H2O => D-fructose 6-phosphate + phosphate  (cytoplasm)
   Genes: FBP26 or KLMA_50193

51. bicarbonate[c]+H+[c]<=>carbon dioxide[c]+H2O[c] (r_1158)
   bicarbonate + H+ <=> carbon dioxide + H2O  (cytoplasm)
   Genes: NCE103

52. butanoate:NAD+ delta2-oxidoreductase (r_1159), EC 1.3.1.31
   butanoic acid + NAD <=> 2-butenoate + H+ + NADH  (cytoplasm)
   Genes: KYE1 or KYE1

53. carbonyl reductase (r_1160), EC 1.1.1.146, 1.1.1.184, 1.3.1.20
   4-(N-nitrosomethylamino)-1-(3-pyridyl)-1-butanone + H+ + NADPH => 4-(methylnitrosamino)-1-(3-pyridyl)-1-butanol + NADP(+)  (cytoplasm)
   Genes: SOU1

54. carbonyl reductase (r_1161), EC 1.1.1.146, 1.1.1.184, 1.3.1.20
   4-(N-nitrosomethylamino)-1-(3-pyridyl)-1-butanone + H+ + NADPH => 4-(methylnitrosamino)-1-(3-pyridyl)-1-butanol + NADP(+)  (mitochondrion)
   Genes: SOU1

55. S-(hydroxymethyl)glutathione:NADP+ oxidoreductase (r_1206), EC 1.1.1.284
   NADP(+) + S-(hydroxymethyl)glutathione => NADPH + S-formylglutathione  (mitochondrion)
   Genes: SFA1 or adh

56. crotonoyl-CoA[c]+H2O[c]<=>3-hydroxybutanoyl-CoA[c] (r_1162), EC 4.2.1.17
   crotonoyl-CoA + H2O <=> 3-hydroxybutanoyl-CoA  (cytoplasm)
   Genes: FOX2

57. CTP,CTP,ATP:tRNA cytidylyl,cytidylyl,adenylyltransferase (r_1163), EC 2.7.7.72
   ATP + 2 CTP + tRNA precursor => 3 diphosphate + tRNA with a 3 CCA end  (cytoplasm)
   Genes: CCA1

58. CTP:tRNA cytidylyltransferase (r_1164), EC 2.7.7.72
   CTP + tRNA precursor => diphosphate + tRNA with a 3 cytidine  (cytoplasm)
   Genes: CCA1

59. CTP:tRNA cytidylyltransferase (r_1165), EC 2.7.7.72
   CTP + H+ + tRNA with a 3 cytidine => diphosphate + tRNA with a 3 CC end  (cytoplasm)
   Genes: CCA1

60. ATP:tRNA adenylyltransferase (r_1156), EC 2.7.7.72
   ATP + H+ + tRNA with a 3 CC end => diphosphate + tRNA with a 3 CCA end  (cytoplasm)
   Genes: CCA1

61. D-fructose 1-phosphate[c]+H2O[c]=>D-fructose[c]+phosphate[c] (r_1169), EC 3.1.3.68
   D-fructose 1-phosphate + H2O => D-fructose + 2 H+ + phosphate  (cytoplasm)
   Genes: DOG2

62. ATP:D-fructose 6-phosphotransferase (r_1154), EC 2.7.1.1, 2.7.1.4
   ATP + D-fructose => ADP + D-fructose 6-phosphate + H+  (cytoplasm)
   Genes: HXK1

63. D-Galactosyl-N-acetyl-D-galactosaminyl-(N-acetylneuraminyl)-D- galactosyl-D-glucosylceramide galactohydrolase (r_1170), EC 3.2.1.23
   D-galactosyl-N-acetyl-D-galactosaminyl-(N-acetylneuraminyl)-D-galactosyl-D-glucosylceramide + H2O => D-galactose + N-acetyl-D-galactosaminyl-(N-acetylneuraminyl)-D-galactosyl-D-glucosylceramide  (cytoplasm)
   Genes: LAC4

64. diphosphate phosphohydrolase; (r_1172), EC 3.6.1.1
   diphosphate + H2O => H+ + 2 phosphate  (cytoplasm)
   Genes: IPP1 or PPA2

65. Dolichyl-diphosphooligosaccharide:protein-L-asparagine oligopolysaccharidotransferase (r_1173), EC 2.4.1.119
   dolichyl diphosphooligosaccharide + protein asparagine <=> dolichyl diphosphate + glycoprotein with the oligosaccharide chain attached by N-glycosyl linkage to protein L-asparagine + H+  (cytoplasm)
   Genes: KLMA_50597 or OST1 or OST2 or OST3 or OST6 or STT3 or WBP1

66. endopolygalacturonase (r_1174)
   H2O + pectin => D-galacturonate  (extracellular)
   Genes: PGU1

67. Fe2+:NAD+ oxidoreductase; (r_1176), EC 1.16.1.7
   H+ + 2 iron + NAD <=> 2 Fe3+ + NADH  (cytoplasm)
   Genes: CFL1 or FRE1 or FRE3 or FRE3 or FRE4 or FRE8

68. ferrocytochrome-c:hydrogen-peroxide oxidoreductase (r_1177), EC 1.11.1.5
   2 ferrocytochrome c + 2 H+ + hydrogen peroxide <=> 2 ferricytochrome c + 2 H2O  (mitochondrion)
   Genes: CCP1

69. G00140[c]+phosphatidylethanolamine[c]<=>diglyceride[c]+G00141[c] (r_1178)
   G00140 + phosphatidylethanolamine <=> diglyceride + G00141  (cytoplasm)
   Genes: GPI13

70. glutathione:NAD+ oxidoreductase (r_1179), EC 1.8.1.7
   2 glutathione + NAD <=> glutathione disulfide + H+ + NADH  (mitochondrion)
   Genes: GLR1

71. Glycerone phosphate phosphohydrolase (r_1180), EC 3.1.3.1, 3.1.3.2
   dihydroxyacetone phosphate + H2O => glycerone + phosphate  (cytoplasm)
   Genes: KLMA_40003 or LTP1 or PHO8

72. H2O[c]+steryl ester[c] => fatty acid[c]+sterol[c] (r_1181)
   H2O + steryl ester => fatty acid + sterol  (cytoplasm)
   Genes: YEH2

73. homocitrate[c]<=>homoisocitrate[c] (r_1182)
   homocitrate <=> homoisocitrate  (cytoplasm)
   Genes: LYS4

74. L-Serine hydro-lyase (adding homocysteine) (r_1186), EC 4.2.1.22
   L-serine + selenohomocysteine => H2O + L-selenocystathionine  (cytoplasm)
   Genes: CYS4

75. L-sorbitol dehydrogenase (L-sorbose-producing) (r_1187)
   L-glucitol + NAD => H+ + L-sorbose + NADH  (cytoplasm)
   Genes: XYL2

76. L-Tryptophan:phenylpyruvate aminotransferase (r_1188), EC 2.6.1.28
   keto-phenylpyruvate + L-tryptophan <=> indole-3-pyruvate + L-phenylalanine  (cytoplasm)
   Genes: ARO9

77. Lactose galactohydrolase (r_1189), EC 3.2.1.23, 3.2.1.108
   H2O + lactose => D-galactose + D-glucose  (cytoplasm)
   Genes: LAC4

78. NAD[c]+xylitol[c]<=>D-xylose[c]+H+[c]+NADH[c] (r_1190)
   NAD + xylitol <=> D-xylose + H+ + NADH  (cytoplasm)
   Genes: XYL1

79. NADH:quinone oxidoreductase (r_1191), EC 1.6.5.2
   NADH + quinone => H+ + hydroquinone + NAD  (mitochondrion)
   Genes: KLMA_10429 or NDE1 or NDI1

80. NADH:ubiquinone oxidoreductase (r_1192), EC 1.6.5.3
   H+ [cytoplasm] + NADH [cytoplasm] + ubiquinone-6 [mitochondrion] => NAD [cytoplasm] + ubiquinol-6 [mitochondrion]
   Genes: NDE1 or NDI1

81. NADH:ubiquinone oxidoreductase (r_1193), EC 1.6.5.3
   H+ + NADH + ubiquinone-6 => NAD + ubiquinol-6  (mitochondrion)
   Genes: NDE1 or NDI1

82. NADPH:quinone oxidoreductase (r_1194), EC 1.6.5.2
   NADPH + quinone => H+ + hydroquinone + NADP(+)  (mitochondrion)
   Genes: KLMA_10429 or NDE1 or NDI1

83. nitric oxide, NAD(P)H2:oxygen oxidoreductase (r_1195), EC 1.14.12.17
   H+ + NADH + 2 nitric oxide + 2 oxygen => NAD + 2 nitrate  (cytoplasm)
   Genes: YHB1

84. nitric oxide, NADPH2:oxygen oxidoreductase (r_1196), EC 1.14.12.17
   H+ + NADPH + 2 nitric oxide + 2 oxygen => NADP(+) + 2 nitrate  (cytoplasm)
   Genes: YHB1

85. O-acetyl-L-homoserine:methanethiol 3-amino-3-carboxypropyltransferase; (r_1197), EC 2.5.1.49
   methanethiol + O-acetyl-L-homoserine => acetate + H+ + L-methionine  (cytoplasm)
   Genes: MET17

86. L-methionine:thioredoxin-disulfide S-oxidoreductase [L-methionine (R)-S-oxide-forming] (r_1185), EC 1.8.4.14
   H2O + L-methionine + TRX1 disulphide <=> L-methionine (R)-S-oxide + TRX1  (cytoplasm)
   Genes: KLMA_40301

87. peroxisomal acyl-CoA thioesterase (4:0) (r_1199)
   butanoyl-CoA + H2O => butyrate + coenzyme A + H+  (cytoplasm)
   Genes: TES1

88. phosphatidylcholine acylhydrolase (r_1200), EC 3.1.1.5
   2 H2O + phosphatidylcholine => 2 fatty acid + sn-glycero-3-phosphocholine  (cytoplasm)
   Genes: NTE1 or PLB or SPO1

89. Propanoate:CoA ligase (AMP-forming) (r_1201), EC 6.2.1.1, 6.2.1.17
   ATP + coenzyme A + propanoate => AMP + diphosphate + H+ + propionyl-CoA  (cytoplasm)
   Genes: ACS1 or ACS2

90. sn-glycerol 3-phosphate:quinone oxidoreductase (r_1209), EC 1.1.5.3
   glycerol 3-phosphate + quinone => dihydroxyacetone phosphate + 2 H+ + hydroquinone  (mitochondrion)
   Genes: GUT2

91. sn-glycerol 3-phosphate:ubiquinone oxidoreductase (r_1210), EC 1.1.5.3
   glycerol 3-phosphate + ubiquinone-6 => dihydroxyacetone phosphate + ubiquinol-6  (mitochondrion)
   Genes: GUT2

92. Spermidine:eIF5A-lysine 4-aminobutyltransferase (propane-1,3-diamine-forming) (r_1211), EC 2.5.1.46
   [eIF5A-precursor]-lysine + spermidine => [eIF5A-precursor]-deoxyhypusine + H+ + trimethylenediamine  (cytoplasm)
   Genes: DYS1

93. dehydrospermidine:[enzyme]-lysine N-4-aminobutylidenetransferase (r_1171), EC 2.5.1.46
   [eIF5A-precursor]-lysine + dehydrospermidine + 2 H+ <=> N-(4-aminobutylidene)-[eIF5A-precursor]-lysine + trimethylenediamine  (cytoplasm)
   Genes: DYS1

94. [eIF5A-precursor]-deoxyhypusine:NAD+ oxidoreductase (r_1119), EC 2.5.1.46
   H+ + N-(4-aminobutylidene)-[eIF5A-precursor]-lysine + NADH <=> [eIF5A-precursor]-deoxyhypusine + NAD  (cytoplasm)
   Genes: DYS1

95. spermidine:NAD+ oxidoreductase (r_1212), EC 2.5.1.46
   NAD + spermidine <=> dehydrospermidine + 4 H+ + NADH  (cytoplasm)
   Genes: DYS1

96. succinate:NAD+ oxidoreductase (r_1214), EC 1.3.1.6
   fumarate + H+ + NADH => NAD + succinate  (cytoplasm)
   Genes: KLMA_30274

97. thiamin diphosphatase (r_1215)
   2 H2O + TDP => 3 H+ + 2 phosphate + thiamine  (extracellular)
   Genes: PHO3

98. thiamin phosphatase (r_1216)
   H2O + TMP => 2 H+ + phosphate + thiamine  (extracellular)
   Genes: PHO3

99. UDP-glucose:D-glucose-6-phosphate 1-alpha-D-glucosyltransferase (r_1217), EC 2.4.1.15
   D-glucose 6-phosphate + UDP-D-glucose <=> alpha,alpha-trehalose 6-phosphate + 3 H+ + UDP  (cytoplasm)
   Genes: TPS1

100. fatty-acid--CoA ligase (octanoate) (r_1175)
   ATP + coenzyme A + octanoate <=> AMP + diphosphate + octanoyl-CoA  (cytoplasm)
   Genes: FAA1 or FAA2

101. peroxisomal acyl-CoA thioesterase (r_1198)
   H2O + octanoyl-CoA => coenzyme A + H+ + octanoate  (cytoplasm)
   Genes: TES1